protein (wtscott31/megasphaera-mjr8396c-gem): L-arginine biosynthesis IV (archaebacteria)
Organism: Bifidobacterium adolescentis
5 reactions and 5 genes.

reaction | equation | compartment | EC | gene rule | PMID
rxn00414_c0: hydrogen-carbonate:L-glutamine amido-ligase (ADP-forming, carbamate-phosphorylating) | H2O + 2 ATP + L-Glutamine + H2CO3 -> Phosphate + 2 H+ + 2 ADP + L-Glutamate + Carbamoylphosphate | cytosol | 6.3.5.5 | WP_003808613.1 and WP_038444281.1 | -
rxn01019_c0: Carbamoyl-phosphate:L-ornithine carbamoyltransferase | Carbamoylphosphate + Ornithine -> Phosphate + H+ + Citrulline | cytosol | 2.1.3.3 | WP_011743279.1 | -
rxn01434_c0: L-Citrulline:L-aspartate ligase (AMP-forming) | ATP + L-Aspartate + Citrulline -> PPi + 2 H+ + AMP + L-Argininosuccinate | cytosol | 6.3.4.5 | WP_011743278.1 | -
rxn00802_c0: 2-(Nomega-L-arginino)succinate arginine-lyase (fumarate-forming) | L-Argininosuccinate <-> Fumarate + L-Arginine | cytosol | 4.3.2.1 | WP_035010903.1 | -
rxn07456_c0: rxn07456 | 2 ATP + NH3 + H2CO3 -> Phosphate + 2 H+ + 2 ADP + Carbamoylphosphate | cytosol | 6.3.5.5 | WP_003808613.1 and WP_038444281.1 | -

Genes: WP_003808613.1, WP_038444281.1, WP_035010903.1, WP_011743279.1, WP_011743278.1